One subsystem of AGORA2 Escherichia coli KTE6, a genome-scale metabolic model of Escherichia coli KTE6, version 2.01: 25 reactions and 30 genes.

reaction | equation | compartment | EC | gene rule | PMID
Amylomaltase (maltotriose) | Maltose + maltotriose -> D-glucose + Maltotetraose | cytosol | 2.4.1.25 | WCG_RS19320 | -
beta-glucosidase (methyl-alpha-D-glucoside) | Water + alpha-Methyl-D-glucoside <-> D-glucose + methanol | cytosol | 3.2.1.21 | WP_000871487.1 | -
beta-glucosidase | Water + beta-Methylglucoside <-> D-glucose + methanol | cytosol | 3.2.1.21 | WP_000871487.1 | -
Maltose phosphorylase | Maltose + hydrogenphosphate <-> beta D-Glucose 1-phosphate + D-glucose | cytosol | 2.4.1.8 | WCG_RS06410 and WCG_RS06410 | -
alpha,alpha-Trehalose:orthophosphate beta-D-glucosyltransferase | hydrogenphosphate + Trehalose <-> beta D-Glucose 1-phosphate + D-glucose | cytosol | 2.4.1.64 | WCG_RS06410 and WCG_RS06410 | -
Sucrose:sucrose 1F-beta-D-fructosyltransferase | 2 Sucrose <-> 1F-beta-D-Fructosylsucrose + D-glucose | cytosol | - | WCG_RS09095 or WP_001295933.1 | -
Amylomaltase (maltotetraose) | Maltose + Maltotetraose -> D-glucose + maltopentaose | cytosol | 2.4.1.25 | WCG_RS19320 | -
Amylomaltase (maltopentaose) | Maltose + maltopentaose -> D-glucose + Maltohexaose | cytosol | 2.4.1.25 | WCG_RS19320 | -
Amylomaltase (maltohexaose) | Maltose + Maltohexaose -> D-glucose + maltoheptaose | cytosol | 2.4.1.25 | WCG_RS19320 | -
Maltodextrin phosphorylase (maltoheptaose) | maltoheptaose + hydrogenphosphate <-> D-Glucose 1-phosphate + Maltohexaose | cytosol | 2.4.1.1 | WP_000081885.1 or WCG_RS19315 | -
3 phospho D glyceroyl phosphate alpha D glucose 1 phosphate 6 phosphotransferase | 3-Phospho-D-glyceroyl phosphate + D-Glucose 1-phosphate <-> 3-Phospho-D-glycerate + Alpha-D-Glucose 1,6-bisphosphate | cytosol | - | WCG_RS16470 | -
Maltodextrin phosphorylase (maltopentaose) | maltopentaose + hydrogenphosphate <-> D-Glucose 1-phosphate + Maltotetraose | cytosol | 2.4.1.1 | WP_000081885.1 or WCG_RS19315 | -
Maltodextrin phosphorylase (maltohexaose) | Maltohexaose + hydrogenphosphate <-> D-Glucose 1-phosphate + maltopentaose | cytosol | 2.4.1.1 | WCG_RS19315 or WP_000081885.1 | -
1,4-beta-D-Glucan glucohydrolase | cellobiose + Water -> 2 D-glucose | cytosol | 3.2.1.21 | WP_000871487.1 | -
beta-glucoside kinase, cellobiose kinase | ATP + cellobiose -> 6-Phospho-beta-D-glucosyl-(1,4)-D-glucose + ADP + proton | cytosol | - | WCG_RS08065 or WP_001116601.1 | -
glycogen synthase (ADPGlc) | ADP alpha-D-glucoside(2-) -> ADP + Glycogen + proton | cytosol | 2.4.1.21 | WCG_RS19255 | -
glycogen phosphorylase | Glycogen + hydrogenphosphate -> D-Glucose 1-phosphate | cytosol | - | (WCG_RS19315 or WP_000081885.1) or (WP_000993445.1 or WCG_RS19260) | -
Alpha-Glucosidase | Water + Maltose -> 2 D-glucose | cytosol | 3.2.1.20 | (WP_001531994.1 or WCG_RS18020 or WP_001313395.1) or WCG_RS11885 or (WCG_RS10385 or WP_000648958.1) | -
maltose-6-phosphate hydrolase | Water + Maltose 6-phosphate -> D-Glucose 6-phosphate + D-glucose | cytosol | 3.2.1.122 | - | -
alpha,alpha-trehalose-phosphate synthase (UDP-forming) | D-Glucose 6-phosphate + UDPglucose -> proton + alpha,alpha-Trehalose 6-phosphate + UDP | cytosol | 2.4.1.15 | WCG_RS04215 | -
trehalose-6-phosphate hydrolase | Water + alpha,alpha-Trehalose 6-phosphate -> D-Glucose 6-phosphate + D-glucose | cytosol | 3.2.1.93 | WCG_RS14670 | -
trehalose-phosphatase | Water + alpha,alpha-Trehalose 6-phosphate -> hydrogenphosphate + Trehalose | cytosol | 3.1.3.12 | WCG_RS04210 | -
Alpha, Alpha-Trehalase | Water + Trehalose -> 2 D-glucose | cytosol | 3.2.1.28 | (WP_000934214.1 or WCG_RS07135) or WCG_RS18770 or (WCG_RS05555 or WP_000945867.1) | -
maltose O-acetyltransferase | Acetyl-CoA + Maltose <-> Acetyl-maltose + Coenzyme A | cytosol | 2.3.1.79 | WCG_RS11610 or WP_000102539.1 | -
UDPglucose Pyrophosphohydrolase | Water + UDPglucose -> D-Glucose 1-phosphate + 2 proton + UMP | cytosol | 3.6.1.45, 3.6.1.8, 3.6.1.9 | WCG_RS11505 | -

Subsystem: Starch and sucrose metabolism